Vitamins and Cofactor Biosynthesis in Terrisporobacter glycolicus ATCC 14880 DSM 1288
Subsystem of EMBL GEMs Terrisporobacter glycolicus ATCC 14880 DSM 1288, a genome-scale metabolic model of Terrisporobacter glycolicus ATCC 14880 DSM 1288. It holds 3 reactions and 3 genes.
The model file names no subsystems; reactions are grouped by the subsystem or pathway that their identifiers have in BiGG, VMH, KEGG or MetaCyc, so a group may be only a fragment of its pathway.

reaction | equation | compartment | EC | gene rule | PMID
ACPS: Acyl Carrier Protein Synthase | CoA + H2O => 2 H+ + Pantetheine 4'-phosphate + Adenosine 3',5'-bisphosphate | cytosol | 3.6.1.- | WP_081617895.1 | -
MECDPDH4: 2C-methyl-D-erythritol 2,4 cyclodiphosphate dehydratase | 2-C-methyl-D-erythritol 2,4-cyclodiphosphate + H+ + Ferredoxin (reduced form 4:2) => 1-hydroxy-2-methyl-2-(E)-butenyl 4-diphosphate + H2O + Ferredoxin (oxidized form 4:2) | cytosol | - | WP_018589458.1 | -
MTHFR: 5,10-methylenetetrahydrofolate reductase (FADH2) | FADH2 + H+ + 5,10-Methylenetetrahydrofolate => 5-Methyltetrahydrofolate + FAD | cytosol | 1.7.99.5 | WP_018591238.1 | -

Genes: WP_081617895.1, WP_018589458.1, WP_018591238.1